Biosynthesis of secondary metabolites - Borreliella japonica
KEGG pathway bjo01110
Organism: Borreliella japonica (Prokaryotes > Bacteria > Spirochaetota > Borreliella)
The steps and any description are KEGG's general ones. This genome's genes are matched to them by orthology.
Class: Pathway map

[C5 isoprenoid biosynthesis, mevalonate pathway (module M00095, partly present)]
(1) Acetyl-CoA <=> Acetoacetyl-CoA. 2 Acetyl-CoA <=> CoA + Acetoacetyl-CoA (R00238, EC 2.3.1.9). Catalysed by acetyl-CoA C-acetyltransferase: QIA21_01145.
(2) Acetoacetyl-CoA + Acetyl-CoA <=> (S)-3-Hydroxy-3-methylglutaryl-CoA. (S)-3-Hydroxy-3-methylglutaryl-CoA + CoA <=> Acetyl-CoA + H2O + Acetoacetyl-CoA (R01978, EC 2.3.3.10). Catalysed by hydroxymethylglutaryl-CoA synthase: QIA21_04045.
(3) (S)-3-Hydroxy-3-methylglutaryl-CoA <=> (R)-Mevalonate. Reaction R02082. No gene is listed for this step.
(4) (R)-Mevalonate <=> (R)-5-Phosphomevalonate. ATP + (R)-Mevalonate <=> ADP + (R)-5-Phosphomevalonate (R02245, EC 2.7.1.36). Catalysed by mevalonate kinase: mvk (QIA21_04070).
(5) (R)-5-Phosphomevalonate <=> (R)-5-Diphosphomevalonate. ATP + (R)-5-Phosphomevalonate <=> ADP + (R)-5-Diphosphomevalonate (R03245, EC 2.7.4.2). Catalysed by phosphomevalonate kinase: QIA21_04065.
(6) (R)-5-Diphosphomevalonate <=> Isopentenyl diphosphate. ATP + (R)-5-Diphosphomevalonate <=> ADP + Orthophosphate + Isopentenyl diphosphate + CO2 (R01121, EC 4.1.1.33). Catalysed by diphosphomevalonate decarboxylase: mvaD (QIA21_04060).
(7) Isopentenyl diphosphate <=> Dimethylallyl diphosphate (R01123, EC 5.3.3.2). Catalysed by isopentenyl-diphosphate Delta-isomerase: fni (QIA21_04050).

[Further reactions]
  (S)-3-Hydroxy-3-methylglutaryl-CoA <=> (R)-Mevalonate. (R)-Mevalonate + CoA + 2 NAD+ <=> (S)-3-Hydroxy-3-methylglutaryl-CoA + 2 NADH + 2 H+ (R02081, EC 1.1.1.88). Catalysed by hydroxymethylglutaryl-CoA reductase: QIA21_04055.
  L-Glutamate <=> L-Glutamyl-tRNA(Glu). tRNA(Glu) + L-Glutamate + ATP <=> L-Glutamyl-tRNA(Glu) + Diphosphate + AMP (R05578, EC 6.1.1.17). Catalysed by glutamyl-tRNA synthetase: gltX (QIA21_02425).
  2-Phosphoglycolate <=> Glycolate. 2-Phosphoglycolate + H2O <=> Glycolate + Orthophosphate (R01334, EC 3.1.3.18). Catalysed by phosphoglycolate phosphatase: QIA21_04010.
  Glycine <=> L-Serine. 5,10-Methylenetetrahydrofolate + Glycine + H2O <=> Tetrahydrofolate + L-Serine (R00945, EC 2.1.2.1). Catalysed by glycine hydroxymethyltransferase: glyA (QIA21_03600).
  D-Fructose 6-phosphate <=> D-Mannose 6-phosphate. D-Mannose 6-phosphate <=> D-Fructose 6-phosphate (R00772, EC 5.3.1.8). Catalysed by mannose-6-phosphate isomerase: manA (QIA21_02610).
  D-Mannose 6-phosphate <=> D-Mannose 1-phosphate (R01818, EC 5.4.2.8). Catalysed by phosphomannomutase: QIA21_04815.
  Anthraniloyl-CoA <=> 2-Methylquinolin-4-ol. Anthraniloyl-CoA + 2 Malonyl-CoA <=> 2-Methylquinolin-4-ol + 3 CO2 + 3 CoA (R12049, EC 2.3.1.-). Catalysed by acyl carrier protein: acpP (QIA21_04145).
  L-Methionine <=> S-Adenosyl-L-methionine. Orthophosphate + Diphosphate + S-Adenosyl-L-methionine <=> ATP + L-Methionine + H2O (R00177, EC 2.5.1.6). Catalysed by S-adenosylmethionine synthetase: metK (QIA21_02445).
  Carbamoyl phosphate <=> L-Citrulline. Carbamoyl phosphate + L-Ornithine <=> Orthophosphate + L-Citrulline (R01398, EC 2.1.3.3). Catalysed by ornithine carbamoyltransferase: argF (QIA21_04855).
  trans,trans-Farnesyl diphosphate <=> di-trans,poly-cis-Undecaprenyl diphosphate. trans,trans-Farnesyl diphosphate + 8 Isopentenyl diphosphate <=> di-trans,poly-cis-Undecaprenyl diphosphate + 8 Diphosphate (R06447, EC 2.5.1.31). Catalysed by undecaprenyl diphosphate synthase: uppS (QIA21_01200).
  trans,trans-Farnesyl diphosphate <=> all-trans-Octaprenyl diphosphate. trans,trans-Farnesyl diphosphate + 5 Isopentenyl diphosphate <=> all-trans-Octaprenyl diphosphate + 5 Diphosphate (R09248, EC 2.5.1.90). Catalysed by octaprenyl-diphosphate synthase: QIA21_02160.
  Pyruvate <=> Phosphoenolpyruvate. ATP + Pyruvate <=> ADP + Phosphoenolpyruvate (R00200, EC 2.7.1.40). Catalysed by pyruvate kinase: pyk (QIA21_02315).
  Dimethylallyl diphosphate <=> tRNA containing 6-isopentenyladenosine. Dimethylallyl diphosphate + tRNA adenine <=> Diphosphate + tRNA containing 6-isopentenyladenosine (R01122, EC 2.5.1.75). Catalysed by tRNA dimethylallyltransferase: miaA (QIA21_04750).
  3-Phospho-D-glycerate <=> 3-Phospho-D-glyceroyl phosphate. ATP + 3-Phospho-D-glycerate <=> ADP + 3-Phospho-D-glyceroyl phosphate (R01512, EC 2.7.2.3). Catalysed by phosphoglycerate kinase: QIA21_00885.
  2-Phospho-D-glycerate <=> Phosphoenolpyruvate. 2-Phospho-D-glycerate <=> Phosphoenolpyruvate + H2O (R00658, EC 4.2.1.11). Catalysed by enolase 1/2/3: eno (QIA21_02260).
  2-Phospho-D-glycerate <=> 3-Phospho-D-glycerate (R01518, EC 5.4.2.11). Catalysed by 2,3-bisphosphoglycerate-dependent phosphoglycerate mutase: gpmA (QIA21_03920).
  ATP + Glycerol <=> ADP + sn-Glycerol 3-phosphate (R00847, EC 2.7.1.30). Catalysed by glycerol kinase: glpK (QIA21_01800).
  Phosphatidate <=> CDP-diacylglycerol. CTP + Phosphatidate <=> Diphosphate + CDP-diacylglycerol (R01799, EC 2.7.7.41). Catalysed by phosphatidate cytidylyltransferase: QIA21_01195.
  CDP-diacylglycerol <=> Phosphatidylcholine. CDP-diacylglycerol + Choline <=> CMP + Phosphatidylcholine (R05794, EC 2.7.8.24). Catalysed by phosphatidylcholine synthase: pcsA (QIA21_01835).
  Phosphatidate <=> 1-Acyl-sn-glycerol 3-phosphate. Phosphatidate + CoA <=> 1-Acyl-sn-glycerol 3-phosphate + Acyl-CoA (R02241, EC 2.3.1.51). Catalysed by 1-acyl-sn-glycerol-3-phosphate acyltransferase: QIA21_00800.
  ADP <=> ATP. ATP + NDP <=> ADP + Nucleoside triphosphate (R00331, EC 2.7.4.6). Catalysed by nucleoside-diphosphate kinase: QIA21_02925.
  sn-Glycerol 3-phosphate <=> Glycerone phosphate. sn-Glycerol 3-phosphate + NAD+ <=> Glycerone phosphate + NADH + H+ (R00842, EC 1.1.1.94). Catalysed by glycerol-3-phosphate dehydrogenase (NAD(P)+): QIA21_02405.
  sn-Glycerol 3-phosphate <=> Glycerone phosphate. sn-Glycerol 3-phosphate + NADP+ <=> Glycerone phosphate + NADPH + H+ (R00844, EC 1.1.1.94). Catalysed by glycerol-3-phosphate dehydrogenase (NAD(P)+): QIA21_02405.
  sn-Glycerol 3-phosphate <=> Glycerone phosphate. sn-Glycerol 3-phosphate + FAD <=> Glycerone phosphate + FADH2 (R00848, EC 1.1.5.3). Catalysed by glycerol-3-phosphate dehydrogenase: QIA21_01805.
  sn-Glycerol 3-phosphate <=> 1-Acyl-sn-glycerol 3-phosphate. sn-Glycerol 3-phosphate + Acyl-CoA <=> 1-Acyl-sn-glycerol 3-phosphate + CoA (R00851, EC 2.3.1.15). Catalysed by glycerol-3-phosphate O-acyltransferase: QIA21_02215.
  D-Fructose 6-phosphate <=> D-Fructose 1,6-bisphosphate. ATP + D-Fructose 6-phosphate <=> ADP + D-Fructose 1,6-bisphosphate (R00756, EC 2.7.1.11). Catalysed by 6-phosphofructokinase 1: QIA21_04270.
  D-Fructose 1,6-bisphosphate <=> Glycerone phosphate + D-Glyceraldehyde 3-phosphate (R01068, EC 4.1.2.13). Catalysed by fructose-bisphosphate aldolase, class II: fbaA (QIA21_02810).
  D-Glyceraldehyde 3-phosphate <=> Glycerone phosphate (R01015, EC 5.3.1.1). Catalysed by triosephosphate isomerase (TIM): tpiA (QIA21_00880).
  D-Glyceraldehyde 3-phosphate <=> 3-Phospho-D-glyceroyl phosphate. D-Glyceraldehyde 3-phosphate + Orthophosphate + NAD+ <=> 3-Phospho-D-glyceroyl phosphate + NADH + H+ (R01061, EC 1.2.1.12). Catalysed by glyceraldehyde 3-phosphate dehydrogenase (phosphorylating): gap (QIA21_00890).
  D-Ribose 5-phosphate <=> 5-Phospho-alpha-D-ribose 1-diphosphate. ATP + D-Ribose 5-phosphate <=> AMP + 5-Phospho-alpha-D-ribose 1-diphosphate (R01049, EC 2.7.6.1). Catalysed by ribose-phosphate pyrophosphokinase: QIA21_03310.
  D-Ribose 5-phosphate <=> D-Ribulose 5-phosphate (R01056, EC 5.3.1.6). Catalysed by ribose 5-phosphate isomerase A: rpiA (QIA21_03915).
  D-Fructose 6-phosphate <=> D-Fructose 1,6-bisphosphate. Diphosphate + D-Fructose 6-phosphate <=> Orthophosphate + D-Fructose 1,6-bisphosphate (R00764, EC 2.7.1.90). Catalysed by diphosphate-dependent phosphofructokinase: QIA21_00715.
  L-Arginine <=> L-Citrulline. L-Arginine + H2O <=> L-Citrulline + Ammonia (R00552, EC 3.5.3.6). Catalysed by arginine deiminase: arcA (QIA21_04850).
  alpha-D-Glucose 6-phosphate <=> beta-D-Glucose 6-phosphate (R02739, EC 5.3.1.9). Catalysed by glucose-6-phosphate isomerase: QIA21_04285.
  beta-D-Glucose 6-phosphate <=> D-Glucono-1,5-lactone 6-phosphate. beta-D-Glucose 6-phosphate + NADP+ <=> D-Glucono-1,5-lactone 6-phosphate + NADPH + H+ (R02736, EC 1.1.1.363, 1.1.1.49). Catalysed by glucose-6-phosphate 1-dehydrogenase: zwf (QIA21_03810).
  D-Glucono-1,5-lactone 6-phosphate <=> 6-Phospho-D-gluconate. D-Glucono-1,5-lactone 6-phosphate + H2O <=> 6-Phospho-D-gluconate (R02035, EC 3.1.1.31). Catalysed by 6-phosphogluconolactonase: QIA21_01710.
  6-Phospho-D-gluconate <=> D-Ribulose 5-phosphate. 6-Phospho-D-gluconate + NADP+ <=> D-Ribulose 5-phosphate + CO2 + NADPH + H+ (R01528, EC 1.1.1.44). Catalysed by 6-phosphogluconate dehydrogenase: gnd (QIA21_03395).
  6-Phospho-D-gluconate <=> D-Ribulose 5-phosphate. 6-Phospho-D-gluconate + NAD+ <=> D-Ribulose 5-phosphate + CO2 + NADH + H+ (R10221, EC 1.1.1.343). Catalysed by 6-phosphogluconate dehydrogenase: gnd.
  beta-D-Glucose 6-phosphate <=> D-Glucono-1,5-lactone 6-phosphate. beta-D-Glucose 6-phosphate + NAD+ <=> D-Glucono-1,5-lactone 6-phosphate + NADH + H+ (R10907, EC 1.1.1.363). Catalysed by glucose-6-phosphate 1-dehydrogenase: zwf.
  alpha-D-Glucose 6-phosphate <=> beta-D-Fructose 6-phosphate (R02740, EC 5.3.1.9). Catalysed by glucose-6-phosphate isomerase: QIA21_04285.
  alpha-D-Glucose 6-phosphate <=> D-Fructose 6-phosphate (R13199, EC 5.3.1.9). Catalysed by glucose-6-phosphate isomerase: QIA21_04285.
  D-Glucose 6-phosphate <=> D-Fructose 6-phosphate (R00771, EC 5.3.1.9). Catalysed by glucose-6-phosphate isomerase: QIA21_04285.
  Starch <=> D-Glucose 1-phosphate. Starch + Orthophosphate <=> Amylose + D-Glucose 1-phosphate (R02111, EC 2.4.1.1). Catalysed by 4-alpha-glucanotransferase: malQ (QIA21_01415).
  AMP <=> ADP. ATP + AMP <=> 2 ADP (R00127, EC 2.7.4.3). Catalysed by adenylate kinase: QIA21_02655.
  IMP <=> Xanthosine 5'-phosphate. IMP + NAD+ + H2O <=> Xanthosine 5'-phosphate + NADH + H+ (R01130, EC 1.1.1.205). Catalysed by IMP dehydrogenase: QIA21_00085.
  (S)-Lactate <=> Pyruvate. (S)-Lactate + NAD+ <=> Pyruvate + NADH + H+ (R00703, EC 1.1.1.27). Catalysed by L-lactate dehydrogenase: QIA21_01035.
  Apo-[acyl-carrier protein] <=> Acyl-carrier protein. CoA + Apo-[acyl-carrier protein] <=> Adenosine 3',5'-bisphosphate + Acyl-carrier protein (R01625, EC 2.7.8.7). Catalysed by holo-[acyl-carrier protein] synthase: QIA21_00665.
  UDP-glucose <=> D-Glucose 1-phosphate. UTP + D-Glucose 1-phosphate <=> Diphosphate + UDP-glucose (R00289, EC 2.7.7.9). Catalysed by UTP--glucose-1-phosphate uridylyltransferase: QIA21_01630, QIA21_04930.

[Related pathways]
  Glycolysis / Gluconeogenesis; Pentose phosphate pathway; Arginine biosynthesis; Purine metabolism; Glycine, serine and threonine metabolism; Cysteine and methionine metabolism; Valine, leucine and isoleucine degradation; Lysine biosynthesis; Starch and sucrose metabolism; Glycerophospholipid metabolism; Glyoxylate and dicarboxylate metabolism; Butanoate metabolism; Pantothenate and CoA biosynthesis; Terpenoid backbone biosynthesis
